L_lactis_310 (DriesClose/Validation-PaRMMoSaHN): folate transformations I
Organism: an organism or community that the file does not name
8 reactions and 4 genes.

1. 5-Methyltetrahydrofolate:L-homocysteine S-methyltransferase (rxn00693_c0), EC 2.1.1.13
   Homocysteine + 5-Methyltetrahydrofolate => L-Methionine + Tetrahydrofolate  (cytosol)

2. Formate:tetrahydrofolate ligase (ADP-forming) (rxn00690_c0), EC 6.3.4.3
   ATP + Formate + Tetrahydrofolate => Phosphate + ADP + 10-Formyltetrahydrofolate  (cytosol)
   Genes: MAHDIM_05765

3. 5,10-Methenyltetrahydrofolate 5-hydrolase(decyclizing) (rxn01211_c0), EC 3.5.4.9
   H2O + 5-10-Methenyltetrahydrofolate <=> H+ + 10-Formyltetrahydrofolate  (cytosol)
   Genes: MAHDIM_05015

4. 5,10-Methylenetetrahydrofolate:glycine hydroxymethyltransferase (rxn00692_c0), EC 2.1.2.1
   H2O + Glycine + 5-10-Methylenetetrahydrofolate <=> L-Serine + Tetrahydrofolate  (cytosol)
   Genes: MAHDIM_03505

5. 5,10-methylenetetrahydromethanopterin:glycine hydroxymethyltransferase (rxn15964_c0), EC 2.1.2.1
   L-Serine + H4MPT => H2O + Glycine + 5,10-Methylenetetrahydromethanopterin  (cytosol)
   Genes: MAHDIM_03505 Closed in the default model.

6. 5,10-methylenetetrahydrofolate:NADP+ oxidoreductase (rxn00907_c0), EC 1.5.1.5
   NADP + 5-10-Methylenetetrahydrofolate <=> NADPH + 5-10-Methenyltetrahydrofolate  (cytosol)
   Genes: MAHDIM_05015

7. 5-Formyltetrahydrofolate cyclo-ligase (ADP-forming) (rxn01653_c0), EC 6.3.3.2
   ATP + 5-Formyltetrahydrofolate => Phosphate + ADP + 5-10-Methenyltetrahydrofolate  (cytosol)

8. 5-methyltetrahydropteroyltri-L-glutamate:L-selenohomocysteine Se-methyltransferase (rxn16206_c0), EC 2.1.1.14
   5-Methyltetrahydropteroyltri-L-glutamate + Selenohomocysteine <=> Tetrahydropteroyltri-L-glutamate + Selenomethionine  (cytosol)
   Genes: MAHDIM_07165